Pentose phosphate pathway in Gardnerella vaginalis
Subsystem of 2702.435 (emmamglass/bacterialvaginosis_interactions), a genome-scale metabolic model of Gardnerella vaginalis. It holds 16 reactions and 23 genes.
The model file names no subsystems; reactions are grouped by the subsystem or pathway that their identifiers have in BiGG, VMH, KEGG or MetaCyc, so a group may be only a fragment of its pathway.
Gene identifiers with a prefix, such as mbj:KQ51_01759, appear to be sequence matches in KEGG and can belong to other species.

1. Ribokinase (rxn33469_c), EC 2.7.1.15
   D-Ribose + ATP <-> ribose-5-phosphate + ADP + H+  (cytosol)
   Genes: mbj:KQ51_01759 or gvh:HMPREF9231_0080 or gvh:HMPREF9231_0149 or gvg:HMPREF0421_21161 or phau:PH4a_17015

2. 5-phosphoribose pyrophosphorylase (rxn38273_c), EC 2.7.6.1
   ATP + ribose-5-phosphate <-> PRPP + AMP + H+  (cytosol)
   Genes: gvg:HMPREF0421_20861 or gvg:HMPREF0421_21160

3. 5-phosphoribose isomerase (rxn38284_c), EC 5.3.1.6
   ribose-5-phosphate <-> D-Ribulose5-phosphate  (cytosol)
   Genes: gvg:HMPREF0421_20386

4. Phosphogluconate Dehydrogenase (Decarboxylating) (rxn38009_c), EC 1.1.1.351, 1.1.1.44
   NADP + 6-Phospho-D-gluconate <-> D-Ribulose5-phosphate + NADPH + CO2  (cytosol)
   Genes: gvh:HMPREF9231_0192 or snu:SPNA45_01674 or gvg:HMPREF0421_20299

5. Erythrose-4-Phosphate Epimerase (rxn28146_c), EC 5.1.3.1
   D-Ribulose5-phosphate <-> D-Xylulose5-phosphate  (cytosol)
   Genes: gvg:HMPREF0421_20813

6. Transketolase (rxn34273_c), EC 2.2.1.1
   D-Xylulose5-phosphate + alpha-D-Ribose 5-phosphate <-> Glyceraldehyde3-phosphate + Sedoheptulose7-phosphate  (cytosol)
   Genes: gvh:HMPREF9231_0780 or apv:Apar_0129

7. Transaldolase (rxn33318_c), EC 2.2.1.2
   Glyceraldehyde3-phosphate + Sedoheptulose7-phosphate <-> D-Erythrose4-phosphate + D-fructose-6-phosphate  (cytosol)
   Genes: gvg:HMPREF0421_20790

8. D-Fructose 6-phosphate:D-glyceraldehyde-3-phosphate glycolaldehyde transferase (rxn27536_c), EC 2.2.1.1
   D-Xylulose5-phosphate + D-Erythrose4-phosphate <-> Glyceraldehyde3-phosphate + 6-O-phosphonato-beta-D-fructofuranose  (cytosol)
   Genes: gvh:HMPREF9231_0780 or apv:Apar_0129

9. 2-Deoxy-D-Ribose-5-Phosphate Acetaldehyde-Lyase (D-Glyceraldehyde-3-Phosphate-Forming) (rxn00784_c), EC 4.1.2.4
   deoxyribose-5-phosphate <-> Acetaldehyde + Glyceraldehyde3-phosphate  (cytosol)
   Genes: gvh:HMPREF9231_0152

10. D-Xylulose 5-Phosphate D-Glyceraldehyde-3-Phosphate-Lyase (Adding Phosphate; Acetyl-Phosphate-Forming) (rxn01187_c), EC 4.1.2.22, 4.1.2.9
   Phosphate + D-Xylulose5-phosphate -> H2O + Glyceraldehyde3-phosphate + Acetylphosphate  (cytosol)
   Genes: gvg:HMPREF0421_20576

11. Gluconokinase (rxn34226_c), EC 2.7.1.12
   GLCN + ATP <-> 6-Phospho-D-gluconate + ADP + H+  (cytosol)
   Genes: gvg:HMPREF0421_20297

12. 6-Phosphogluconolactonase (rxn19018_c), EC 3.1.1.31
   6-phospho-D-glucono-1-5-lactone + H2O <-> H+ + 6-Phospho-D-gluconate  (cytosol)
   Genes: gvg:HMPREF0421_21328

13. Phosphoglucomutase (rxn34262_c), EC 5.4.2.2, 5.4.2.7
   Ribose 1-phosphate <-> alpha-D-Ribose 5-phosphate  (cytosol)
   Genes: gvg:HMPREF0421_20388 or jaz:YQ44_22100 or stur:STURON_00823

14. 2-Deoxy-D-ribose 1-phosphate 1,5-phosphomutase (rxn01986_c), EC 5.4.2.7
   deoxyribose-1-phosphate <-> deoxyribose-5-phosphate  (cytosol)
   Genes: jaz:YQ44_22100

15. Deoxyribokinase (rxn01987_c), EC 2.7.1.15
   deoxyribose-5-phosphate + ADP + H+ <-> Thyminose + ATP  (cytosol)
   Genes: mbj:KQ51_01759 or gvh:HMPREF9231_0080 or gvh:HMPREF9231_0149 or gvg:HMPREF0421_21161 or phau:PH4a_17015

16. 6-phosphoglucose dehydrogenase (rxn38115_c), EC 1.1.1.49
   NADP + beta-D-Glucose 6-phosphate <-> NADPH + H+ + 6-phospho-D-glucono-1-5-lactone  (cytosol)
   Genes: gvg:HMPREF0421_21326

Genes: mbj:KQ51_01759, gvh:HMPREF9231_0080, gvh:HMPREF9231_0149, gvg:HMPREF0421_21161, phau:PH4a_17015, gvg:HMPREF0421_20297, gvg:HMPREF0421_20861, gvg:HMPREF0421_21160, gvh:HMPREF9231_0192, snu:SPNA45_01674, gvg:HMPREF0421_20299, gvg:HMPREF0421_20790, gvg:HMPREF0421_21328, gvg:HMPREF0421_20813, gvg:HMPREF0421_20388, jaz:YQ44_22100, stur:STURON_00823, gvh:HMPREF9231_0780, apv:Apar_0129, gvh:HMPREF9231_0152, gvg:HMPREF0421_20576, gvg:HMPREF0421_20386, gvg:HMPREF0421_21326